Cardiolipin Biosynthesis CL(14:0/14:0/20:1(11Z)/24:0) (PW008259)

Organism: Saccharomyces cerevisiae S288C
Source: YMDB

Reactions of these enzymes among the pathway's metabolites
1. PA(14:0/14:0) + hydron + Cytidine triphosphate => Pyrophosphate + CDP-DG(14:0/14:0); enzyme: Phosphatidate cytidylyltransferase (CDS1), Phosphatidate cytidylyltransferase, mitochondrial (TAM41)
2. CDP-DG(14:0/14:0) + Glycerol 3-phosphate => PGP(14:0/14:0) + hydron + Cytidine monophosphate; enzyme: CDP-diacylglycerol--glycerol-3-phosphate 3-phosphatidyltransferase (PGS1)
3. PGP(14:0/14:0) + water => phosphate + PG(14:0/14:0); enzyme: Phosphatidylglycerophosphatase GEP4, mitochondrial (GEP4)
4. PG(14:0/14:0) + CDP-DG(20:1(11Z)/24:0) => Cytidine monophosphate + Hydrogen Ion + CL(14:0/14:0/20:1(11Z)/24:0); enzyme: Cardiolipin synthase (CRD1)
5. CL(14:0/14:0/20:1(11Z)/24:0) => 1-MLCL(0:0/16:0/16:0/16:0); enzyme: Cld1p (N1P9W4)
6. 2-MLCL(16:0/16:0/16:0/0:0) => CL(14:0/14:0/20:1(11Z)/24:0); enzyme: Taz1p (N1NWI7)

Proteins
Probable 1-acyl-sn-glycerol-3-phosphate acyltransferase (SLC1, YDL052C, P33333); Glycerol-3-phosphate O-acyltransferase 1 (GPT1, YBL011W, P32784); Glycerol-3-phosphate O-acyltransferase 2 (GPT2, YKR067W, P36148); Lysophospholipid acyltransferase (ALE1, YOR175C, Q08548); CDP-diacylglycerol--glycerol-3-phosphate 3-phosphatidyltransferase (PGS1, YCL004W, P25578); Phosphatidate cytidylyltransferase (CDS1, YBR029C, P38221); Cardiolipin synthase (CRD1, YDL142C, Q07560); Lipase 5 (TGL5, YOR081C, Q12043); Lipase 4 (TGL4, YKR089C, P36165); Phosphatidylglycerophosphatase GEP4, mitochondrial (GEP4, YHR100C, P38812); Taz1p (N1NWI7); Cld1p (N1P9W4); Mitochondrial distribution and morphology protein 35 (MDM35, YKL053C-A, O60200); Mitochondrial distribution and morphology protein 10 (MDM10, YAL010C, P18409); Maintenance of mitochondrial morphology protein 1 (MMM1, YLL006W, P41800); Mitochondrial distribution and morphology protein 34 (MDM34, YGL219C, P53083); Phosphatidate cytidylyltransferase, mitochondrial (TAM41, YGR046W, P53230); Protein UPS1, mitochondrial (UPS1, YLR193C, Q05776); Lysophosphatidic acid:oleoyl-CoA acyltransferase 1 (LOA1, YPR139C, Q06508); Mitochondrial distribution and morphology protein 12 (MDM12, YOL009C, Q92328)

Metabolites
Coenzyme A; Glycerol 3-phosphate; Pyrophosphate; LPA(16:0/0:0); Cytidine triphosphate; Palmityl-CoA; Dihydroxyacetone phosphate; Cytidine monophosphate; NADPH; NADP; hexadec-2-enoyl-CoA; palmitoyl-CoA; hydron; water; phosphate; PA(16:0/16:1(9Z)); CL(14:0/14:0/20:1(11Z)/24:0); 1-MLCL(0:0/16:0/16:0/16:0); 2-MLCL(16:0/16:0/16:0/0:0); CDP-DG(14:0/14:0); CDP-DG(20:1(11Z)/24:0); PA(14:0/14:0); PG(14:0/14:0); Glycerone phosphate; PGP(14:0/14:0)